# Cardiolipin Biosynthesis CL(18:0/22:0/22:1(13Z)/22:1(13Z)) (SMP0099327, PW100350)

Organism: Drosophila melanogaster
Category: Metabolic

## Description
Cardiolipin (CL) is an important component of the inner mitochondrial membrane where it constitutes about 20% of the total lipid composition. It is essential for the optimal function of numerous enzymes that are involved in mitochondrial energy metabolism (Wikipedia). Cardiolipin biosynthesis occurs mainly in the mitochondria, but there also exists an alternative synthesis route for CDP-diacylglycerol that takes place in the endoplasmic reticulum. This second route may supplement this pathway. All membrane-localized enzymes are coloured dark green in the image. First, dihydroxyacetone phosphate (or glycerone phosphate) from glycolysis is used by the cytosolic enzyme glycerol-3-phosphate dehydrogenase [NAD(+)] to synthesize sn-glycerol 3-phosphate. Second, the mitochondrial outer membrane enzyme glycerol-3-phosphate acyltransferase esterifies an acyl-group to the sn-1 position of sn-glycerol 3-phosphate to form 1-acyl-sn-glycerol 3-phosphate (lysophosphatidic acid or LPA). Third, the enzyme 1-acyl-sn-glycerol-3-phosphate acyltransferase converts LPA into phosphatidic acid (PA or 1,2-diacyl-sn-glycerol 3-phosphate) by esterifying an acyl-group to the sn-2 position of the glycerol backbone. PA is then transferred to the inner mitochondrial membrane to continue cardiolipin synthesis. Fourth, magnesium-dependent phosphatidate cytidylyltransferase catalyzes the conversion of PA into CDP-diacylglycerol. Fifth, CDP-diacylglycerol--glycerol-3-phosphate 3-phosphatidyltransferase synthesizes phosphatidylglycerophosphate (PGP). Sixth, phosphatidylglycerophosphatase and protein-tyrosine phosphatase dephosphorylates PGP to form phosphatidylglycerol (PG). Last, cardiolipin synthase catalyzes the synthesis of cardiolipin by transferring a phosphatidyl group from a second CDP-diacylglycerol to PG. It requires a divalent metal cation cofactor.

## Steps
1. NADH + Dihydroxyacetone phosphate + Hydrogen Ion => NAD + Glycerol 3-phosphate; catalyst: Glycerol-3-phosphate dehydrogenase [NAD(+)], cytoplasmic (Gpdh)
2. Stearoyl-CoA + Glycerol 3-phosphate => Coenzyme A + LPA(18:0/0:0); catalyst: BcDNA.GH07066 (mino)
3. LPA(18:0/0:0) + Docosanoyl-CoA => Coenzyme A + PA(18:0/22:0); catalyst: 1-acyl-sn-glycerol-3-phosphate acyltransferase (Agpat1)
4. Transport: PA(18:0/22:0) [Mitochondrial Outer Membrane] => PA(18:0/22:0) [Mitochondrial Inner Membrane]
5. Cytidine triphosphate + PA(18:0/22:0) => CDP-DG(18:0/22:0) + Pyrophosphate; catalyst: Phosphatidate cytidylyltransferase (CdsA-RA); EC 2.7.7.41
6. CDP-DG(18:0/22:0) + Glycerol 3-phosphate => Cytidine monophosphate + PGP(18:0/22:0); catalyst: CDP-diacylglycerol--glycerol-3-phosphate 3-phosphatidyltransferase (PL D); EC 2.7.8.5
7. Water + PGP(18:0/22:0) => PG(18:0/22:0) + Phosphate; catalyst: Phosphatidylglycerophosphatase and protein-tyrosine phosphatase 1 (PTPMT1)
8. PG(18:0/22:0) + CDP-DG(22:1(13Z)/22:1(13Z)) => Cytidine monophosphate + CL(18:0/22:0/22:1(13Z)/22:1(13Z)); catalyst: Probable cardiolipin synthase (CMP-forming) (CLS)

## Linked pathways
Glycolysis via Dihydroxyacetone phosphate

## Proteins
Phosphatidate cytidylyltransferase (CdsA-RA, B6IDT4); BcDNA.GH07066 (mino, Q9Y137); 1-acyl-sn-glycerol-3-phosphate acyltransferase (Agpat1, Q9VYJ4); Glycerol-3-phosphate dehydrogenase [NAD(+)], cytoplasmic (Gpdh, Q9VML0); CDP-diacylglycerol--glycerol-3-phosphate 3-phosphatidyltransferase (PL D, Q9VE36); Phosphatidylglycerophosphatase and protein-tyrosine phosphatase 1 (PTPMT1, Q9VCI6); Probable cardiolipin synthase (CMP-forming) (CLS, Q9VBN4)

## Metabolites
CDP-DG(18:0/22:0); CDP-DG(22:1(13Z)/22:1(13Z)); CL(18:0/22:0/22:1(13Z)/22:1(13Z)); Coenzyme A; Cytidine monophosphate; Cytidine triphosphate; Dihydroxyacetone phosphate; Docosanoyl-CoA; Glycerol 3-phosphate; Hydrogen Ion; LPA(18:0/0:0); NAD; NADH; PA(18:0/22:0); PG(18:0/22:0); PGP(18:0/22:0); Phosphate; Pyrophosphate; Stearoyl-CoA; Water